Cofactor and Prosthetic Group Biosynthesis in an organism or community that the file does not name
Subsystem of SRR9206245.asm1 (Gibbons-Lab/2021_microbiome_course_data), a genome-scale metabolic model of an organism or community that the file does not name. It holds 128 reactions and 106 genes.
The model file names no subsystems; reactions are grouped by the subsystem or pathway that their identifiers have in BiGG, VMH, KEGG or MetaCyc, so a group may be only a fragment of its pathway.

reaction | equation | compartment | EC | gene rule | PMID
4-amino-4-deoxychorismate synthase | Chorismate + L-Glutamine => 4-amino-4-deoxychorismate + L-Glutamate | cytosol | 2.6.1.85 | k141_29_71 or k141_78_86 or k141_78_87 or (k141_29_71 and k141_78_86) or (k141_78_86 and k141_78_87) | -
4-aminobenzoate synthase | 4-amino-4-deoxychorismate => 4-Aminobenzoate + H+ + Pyruvate | cytosol | 4.1.3.38 | k141_29_71 or k141_78_86 or k141_9_91 | -
Dihydropteroate synthase | 4-Aminobenzoate + 6-hydroxymethyl-dihydropterin pyrophosphate => Dihydropteroate + Diphosphate | cytosol | 2.5.1.15 | k141_98_156 | -
Dihydrofolate synthase | ATP + Dihydropteroate + L-Glutamate => ADP + 7,8-Dihydrofolate + H+ + Phosphate | cytosol | 6.3.2.12, 6.3.2.17 | k141_24_35 | -
Dihydrofolate reductase | 7,8-Dihydrofolate + H+ + NADPH <=> NADP+ + 5,6,7,8-Tetrahydrofolate | cytosol | 1.5.1.3 | k141_44_105 or k141_44_106 or k141_98_17 | -
1-deoxy-D-xylulose 5-phosphate synthase | Glyceraldehyde 3-phosphate + H+ + Pyruvate => CO2 + 1-deoxy-D-xylulose 5-phosphate | cytosol | 2.2.1.7 | k141_30_50 or k141_33_57 | -
1-deoxy-D-xylulose reductoisomerase | 1-deoxy-D-xylulose 5-phosphate + H+ + NADPH => 2-C-methyl-D-erythritol 4-phosphate + NADP+ | cytosol | 1.1.1.267 | k141_44_19 | -
2-C-methyl-D-erythritol 4-phosphate cytidylyltransferase | 2-C-methyl-D-erythritol 4-phosphate + CTP + H+ => 4-(cytidine 5'-diphospho)-2-C-methyl-D-erythritol + Diphosphate | cytosol | 2.7.7.60 | k141_33_224 or k141_33_260 | -
4-(cytidine 5'-diphospho)-2-C-methyl-D-erythritol kinase | 4-(cytidine 5'-diphospho)-2-C-methyl-D-erythritol + ATP => 2-phospho-4-(cytidine 5'-diphospho)-2-C-methyl-D-erythritol + ADP + H+ | cytosol | 2.7.1.148 | k141_78_234 | -
2-C-methyl-D-erythritol 2,4-cyclodiphosphate synthase | 2-phospho-4-(cytidine 5'-diphospho)-2-C-methyl-D-erythritol => 2-C-methyl-D-erythritol 2,4-cyclodiphosphate + CMP | cytosol | 4.6.1.12 | k141_33_260 | -
2C-methyl-D-erythritol 2,4 cyclodiphosphate dehydratase | 2-C-methyl-D-erythritol 2,4-cyclodiphosphate + NADH => 1-hydroxy-2-methyl-2-(E)-butenyl 4-diphosphate + H2O + NAD+ | cytosol | - | k141_86_78 | -
1-hydroxy-2-methyl-2-(E)-butenyl 4-diphosphate reductase (dmpp) | 1-hydroxy-2-methyl-2-(E)-butenyl 4-diphosphate + H+ + NADH => Dimethylallyl diphosphate + H2O + NAD+ | cytosol | 1.17.1.2 | k141_75_32 | -
Dimethylallyltranstransferase | Dimethylallyl diphosphate + Isopentenyl diphosphate => Geranyl diphosphate + Diphosphate | cytosol | 2.5.1.1 | k141_44_124 or k141_86_289 | -
Geranyltranstransferase | Geranyl diphosphate + Isopentenyl diphosphate => Farnesyl diphosphate + Diphosphate | cytosol | 2.5.1.10 | k141_44_124 or k141_86_289 or k141_98_79 | -
Octaprenyl pyrophosphate synthase | Farnesyl diphosphate + 5 Isopentenyl diphosphate => All-trans-Octaprenyl diphosphate + 5 Diphosphate | cytosol | 2.5.1.90 | k141_86_289 | -
1,4-dihydroxy-2-naphthoate octaprenyltransferase | 1,4-Dihydroxy-2-naphthoate + H+ + All-trans-Octaprenyl diphosphate => 2-Demethylmenaquinol 8 + CO2 + Diphosphate | cytosol | 2.5.1.74 | k141_44_9 | -
S-adenosylmethione:2-demthylmenaquinole methyltransferase (menaquinone 8) | 2-Demethylmenaquinol 8 + S-Adenosyl-L-methionine => S-Adenosyl-L-homocysteine + H+ + Menaquinol 8 | cytosol | 2.1.1.163 | k141_48_69 | -
Undecaprenyl diphosphate synthase | Farnesyl diphosphate + 8 Isopentenyl diphosphate + H+ => 8 Diphosphate + Undecaprenyl diphosphate | cytosol | 2.5.1.31 | k141_98_79 or (k141_86_289 and k141_98_79) | -
1-hydroxy-2-methyl-2-(E)-butenyl 4-diphosphate reductase (ipdp) | 1-hydroxy-2-methyl-2-(E)-butenyl 4-diphosphate + H+ + NADH => H2O + Isopentenyl diphosphate + NAD+ | cytosol | 1.17.1.2 | k141_75_32 | -
Pyridoxine 5'-phosphate synthase | 1-deoxy-D-xylulose 5-phosphate + NAD+ + O-Phospho-4-hydroxy-L-threonine => CO2 + 2 H2O + H+ + NADH + Pyridoxine 5'-phosphate + Phosphate | cytosol | - | k141_33_229 or (k141_33_229 and k141_75_69) | -
Pyridoxine 5'-phosphate oxidase | O2 + Pyridoxine 5'-phosphate => Hydrogen peroxide + Pyridoxal 5'-phosphate | cytosol | 1.4.3.5 | k141_94_159 | -
D-alanine transaminase | D-Alanine + Pyridoxal 5'-phosphate => Pyridoxamine 5'-phosphate + Pyruvate | cytosol | - | k141_78_346 | -
Pyridoxamine 5'-phosphate oxidase | H2O + O2 + Pyridoxamine 5'-phosphate => Hydrogen peroxide + Ammonium + Pyridoxal 5'-phosphate | cytosol | 1.4.3.5 | k141_94_159 | -
Alanine transaminase | L-Alanine + Pyridoxal 5'-phosphate => Pyridoxamine 5'-phosphate + Pyruvate | cytosol | - | k141_78_346 | -
Pyridoxal 5-phosphate phosphatase | H2O + Pyridoxal 5'-phosphate => Phosphate + Pyridoxal | cytosol | 3.1.3.74 | k141_64_36 | -
Pyridoxine 5-phosphate phosphatase | H2O + Pyridoxine 5'-phosphate => Phosphate + Pyridoxine | cytosol | 3.1.3.74 | k141_64_36 | -
Pyridoxine kinase | ATP + Pyridoxine => ADP + H+ + Pyridoxine 5'-phosphate | cytosol | 2.7.1.35 | k141_22_27 | -
Thiazole phosphate synthesis | ATP + L-Cysteine + 1-deoxy-D-xylulose 5-phosphate + L-Tyrosine => 4-Hydroxy-benzyl alcohol + 4-Methyl-5-(2-phosphoethyl)-thiazole + L-Alanine + AMP + CO2 + H2O + H+ + Diphosphate | cytosol | - | k141_66_21 or k141_78_259 or k141_78_262 or k141_98_379 or (k141_78_259 and k141_98_379) or (k141_78_259 and k141_78_260 and k141_78_262) or (k141_78_259 and k141_78_260 and k141_78_262 and k141_78_264) | -
Thiamine-phosphate diphosphorylase | 2-Methyl-4-amino-5-hydroxymethylpyrimidine diphosphate + 4-Methyl-5-(2-phosphoethyl)-thiazole + H+ => Diphosphate + Thiamin monophosphate | cytosol | 2.5.1.3 | k141_29_98 or k141_78_263 | -
Thiamine-phosphate kinase | ATP + Thiamin monophosphate => ADP + Thiamine diphosphate | cytosol | 2.7.4.16 | k141_49_73 | -
2-oxoglutarate decarboxylase | 2-Oxoglutarate + H+ + Thiamine diphosphate => CO2 + Succinate semialdehyde-thiamin diphosphate anion | cytosol | 4.1.1.71 | k141_64_38 | -
2-succinyl-6-hydroxy-2,4-cyclohexadiene 1-carboxylate synthase | Isochorismate + Succinate semialdehyde-thiamin diphosphate anion => 2-Succinyl-6-hydroxy-2,4-cyclohexadiene-1-carboxylate + Pyruvate + Thiamine diphosphate | cytosol | - | k141_64_38 | -
O-succinylbenzoate-CoA synthase | 2-Succinyl-6-hydroxy-2,4-cyclohexadiene-1-carboxylate => H2O + O-Succinylbenzoate | cytosol | 4.2.1.113 | - | -
O-succinylbenzoate-CoA ligase | ATP + CoA + O-Succinylbenzoate => AMP + Diphosphate + O-Succinylbenzoyl-CoA | cytosol | 6.2.1.26 | k141_3_366 | -
1,4-dihydroxy-2-napthoyl-CoA synthase | H+ + O-Succinylbenzoyl-CoA => 1,4-dihydroxy-2-napthoyl-CoA + H2O | cytosol | - | k141_64_39 | -
1,4-dihydroxy-2-napthoyl-CoA thioesterase | 1,4-dihydroxy-2-napthoyl-CoA + H2O => CoA + 1,4-Dihydroxy-2-naphthoate + H+ | cytosol | - | k141_64_36 | -
Naphthoate synthase | O-Succinylbenzoyl-CoA => CoA + 1,4-Dihydroxy-2-naphthoate | cytosol | 4.1.3.36 | k141_64_39 | -
Thiamin pyrophosphatase | H2O + Thiamine diphosphate => H+ + Phosphate + Thiamin monophosphate | cytosol | 3.6.1.-, 3.6.1.15 | k141_86_150 | -
8-amino-7-oxononanoate synthase | L-Alanine + H+ + Pimeloyl-CoA <=> 8-Amino-7-oxononanoate + CO2 + CoA | cytosol | 2.3.1.47 | k141_29_216 or k141_30_15 or k141_30_98 | -
Adenosylmethionine-8-amino-7-oxononanoate transaminase | 8-Amino-7-oxononanoate + S-Adenosyl-L-methionine <=> S-Adenosyl-4-methylthio-2-oxobutanoate + 7,8-Diaminononanoate | cytosol | 2.6.1.62 | k141_30_97 | -
Dethiobiotin synthase | ATP + CO2 + 7,8-Diaminononanoate => ADP + Dethiobiotin + 3 H+ + Phosphate | cytosol | 6.3.3.3 | k141_30_101 | -
Biotin synthase (ala-L producing) | L-Cysteine + Dethiobiotin <=> L-Alanine + Biotin + 2 H+ | cytosol | - | k141_30_97 | -
Biotin synthase | Dethiobiotin + 2 Sulfur <=> Biotin + Hydrogen sulfide | cytosol | 2.8.1.6 | k141_30_97 or k141_66_22 | -
Biotin synthase | S-Adenosyl-L-methionine + Dethiobiotin + Sulfur => Biotin + 5'-Deoxyadenosine + H+ + L-Methionine | cytosol | 2.8.1.6 | k141_30_97 | -
5'-deoxyadenosine nuclosidase | 5'-Deoxyadenosine + H2O => 5'-deoxyribose + Adenine | cytosol | - | - | -
DTBTST | 2 S-Adenosyl-L-methionine + Dethiobiotin + Sulfur => Biotin + 2 5'-Deoxyadenosine + 2 L-Methionine | cytosol | - | k141_30_97 | -
Glutamyl-tRNA synthetase | ATP + L-Glutamate + TRNA (Glu) => AMP + L-Glutamyl-tRNA(Glu) + Diphosphate | cytosol | 6.1.1.17, 6.1.1.24 | k141_21_10 or k141_24_45 | -
Glutamyl-tRNA reductase | L-Glutamyl-tRNA(Glu) + H+ + NADPH => L-Glutamate 1-semialdehyde + NADP+ + TRNA (Glu) | cytosol | 1.2.1.70 | - | -
Glutamate-1-semialdehyde aminotransferase | L-Glutamate 1-semialdehyde <=> 5-Amino-4-oxopentanoate | cytosol | 5.4.3.8 | - | -
Porphobilinogen synthase | 2 5-Amino-4-oxopentanoate => 2 H2O + H+ + Porphobilinogen | cytosol | 4.2.1.24 | - | -
O-Phospho-4-hydroxy-L-threonine:2-oxoglutarate aminotransferase | L-Glutamate + 2-Oxo-3-hydroxy-4-phosphobutanoate <=> 2-Oxoglutarate + O-Phospho-4-hydroxy-L-threonine | cytosol | 2.6.1.52 | k141_88_280 | -
2-succinyl-5-enolpyruvyl-6-hydroxy-3-cyclohexene-1-carboxylate synthase | 2-Oxoglutarate + H+ + Isochorismate => 2-succinyl-5-enolpyruvyl-6-hydroxy-3-cyclohexene-1-carboxylate + CO2 | cytosol | 2.2.1.9 | k141_64_38 | -
2-succinyl-6-hydroxy-2,4-cyclohexadiene 1-carboxylate synthase | 2-succinyl-5-enolpyruvyl-6-hydroxy-3-cyclohexene-1-carboxylate => 2-Succinyl-6-hydroxy-2,4-cyclohexadiene-1-carboxylate + Pyruvate | cytosol | 4.2.99.20 | k141_64_38 | -
4-Hydroxy-L-threonine synthase | H2O + O-Phospho-4-hydroxy-L-threonine => 4-Hydroxy-L-threonine + Phosphate | cytosol | 4.2.3.1 | k141_79_8 | -
4-Hydroxy-L-threonine kinase | 4-Hydroxy-L-threonine + ATP => ADP + H+ + O-Phospho-4-hydroxy-L-threonine | cytosol | 2.7.1 | - | -
Adenosyl cobinamide kinase | Adenosyl cobinamide + ATP => Adenosyl cobinamide phosphate + ADP + H+ | cytosol | 2.7.1.156 | k141_44_171 | -
4-amino-2-methyl-5-phosphomethylpyrimidine synthetase | 5-amino-1-(5-phospho-D-ribosyl)imidazole + H2O + NAD+ => 4-Amino-2-methyl-5-phosphomethylpyrimidine + 2 Formate + 3 H+ + NADH | cytosol | - | k141_78_261 | -
Phosphomethylpyrimidine kinase | 4-Amino-2-methyl-5-phosphomethylpyrimidine + ATP => 2-Methyl-4-amino-5-hydroxymethylpyrimidine diphosphate + ADP | cytosol | 2.7.4.7 | k141_22_27 or k141_29_98 | -
Aspartate 1-decarboxylase | L-Aspartate + H+ => Beta-Alanine + CO2 | cytosol | 4.1.1.11, 4.1.1.15 | k141_27_2 or k141_48_16 | -
Pantothenate synthase | Beta-Alanine + ATP + (R)-Pantoate => AMP + H+ + (R)-Pantothenate + Diphosphate | cytosol | 6.3.2.1 | k141_48_17 | -
Pantothenate kinase | ATP + (R)-Pantothenate => D-4'-Phosphopantothenate + ADP + H+ | cytosol | 2.7.1.33 | - | -
Phosphopantothenate-cysteine ligase | D-4'-Phosphopantothenate + CTP + L-Cysteine => N-((R)-4-Phosphopantothenoyl)-L-cysteine + CMP + H+ + Diphosphate | cytosol | 6.3.2.5 | k141_30_6 | -
Phosphopantothenoylcysteine decarboxylase | N-((R)-4-Phosphopantothenoyl)-L-cysteine + H+ => CO2 + Pantetheine 4'-phosphate | cytosol | 4.1.1.36 | k141_30_6 | -
Pantetheine-phosphate adenylyltransferase | ATP + H+ + Pantetheine 4'-phosphate => Dephospho-CoA + Diphosphate | cytosol | 2.7.7.3 | k141_3_159 | -
Dephospho-CoA kinase | ATP + Dephospho-CoA => ADP + CoA + H+ | cytosol | 2.7.1.24 | k141_67_88 | -
L-aspartate oxidase | L-Aspartate + Ubiquinone-8 => H+ + Iminoaspartate + Ubiquinol-8 | cytosol | - | k141_86_200 | -
Quinolinate synthase | Dihydroxyacetone phosphate + Iminoaspartate => 2 H2O + Phosphate + Quinolinate | cytosol | 2.5.1.72 | k141_86_162 | -
Nicotinate-nucleotide diphosphorylase (carboxylating) | 2 H+ + 5-Phospho-alpha-D-ribose 1-diphosphate + Quinolinate => CO2 + Nicotinate D-ribonucleotide + Diphosphate | cytosol | 2.4.2.19 | k141_3_14 | -
L-aspartate oxidase | L-Aspartate + Menaquinone 8 => H+ + Iminoaspartate + Menaquinol 8 | cytosol | - | k141_86_200 | -
L-aspartate oxidase | L-Aspartate + Fumarate => H+ + Iminoaspartate + Succinate | cytosol | 1.5.99 | k141_86_200 | -
L-aspartate oxidase | L-Aspartate + O2 => Hydrogen peroxide + H+ + Iminoaspartate | cytosol | 1.4.3.16 | k141_86_200 | -
6-carboxyhexanoate-CoA ligase | ATP + CoA + Pimelate => AMP + Pimeloyl-CoA + Diphosphate | cytosol | 6.2.1.14 | - | -
3,4-Dihydroxy-2-butanone-4-phosphate synthase | D-Ribulose 5-phosphate => 3,4-dihydroxy-2-butanone 4-phosphate + Formate | cytosol | 4.1.99.12 | k141_72_7 | -
Riboflavin synthase | 4-(1-D-Ribitylamino)-5-aminouracil + 3,4-dihydroxy-2-butanone 4-phosphate => 6,7-Dimethyl-8-(1-D-ribityl)lumazine + 2 H2O + Phosphate | cytosol | 2.5.1.78, 2.5.1.9 | k141_24_51 or k141_48_38 or (k141_24_51 and k141_48_38) | -
Riboflavin synthase | 2 6,7-Dimethyl-8-(1-D-ribityl)lumazine => 4-(1-D-Ribitylamino)-5-aminouracil + Riboflavin C17H20N4O6 | cytosol | 2.5.1.9 | k141_24_51 or k141_48_38 or (k141_24_51 and k141_48_38) | -
Riboflavin kinase | ATP + Riboflavin C17H20N4O6 => ADP + FMN C17H19N4O9P + H+ | cytosol | 2.7.1.26 | k141_86_93 | -
FMN adenylyltransferase | ATP + FMN C17H19N4O9P + H+ => FAD + Diphosphate | cytosol | 2.7.7.2 | k141_86_93 | -
FMN reductase | FMN C17H19N4O9P + H+ + NADPH => Reduced FMN + NADP+ | cytosol | 1.5.1.-, 1.5.1.38, 1.5.1.39 | k141_30_55 or k141_78_71 | -
2 3 dihydroxybenzoylserine hydrolase | 2,3-dihydroxybenzoylserine + H2O => 2,3-Dihydroxybenzoate + L-Serine | cytosol | - | - | -
2,3-dihydro-2,3-dihydroxybenzoate dehydrogenase | 2,3-Dihydro-2,3-dihydroxybenzoate + NAD+ <=> 2,3-Dihydroxybenzoate + H+ + NADH | cytosol | 1.3.1.28 | k141_98_17 | -
1-Deoxy-D-xylulose kinase | ATP + 1-deoxy-D-xylulose => ADP + 1-deoxy-D-xylulose 5-phosphate + H+ | cytosol | 2.7.1 | k141_29_100 or k141_70_9 | -
Erythrose 4-phosphate dehydrogenase | D-Erythrose 4-phosphate + H2O + NAD+ <=> 4-Phospho-D-erythronate + 2 H+ + NADH | cytosol | 1.2.1.72 | k141_48_28 | -
Erythronate 4-phosphate (4per) dehydrogenase | 4-Phospho-D-erythronate + NAD+ <=> H+ + NADH + 2-Oxo-3-hydroxy-4-phosphobutanoate | cytosol | 1.1.1.290 | k141_3_3 or k141_98_437 | -
GDP diphosphokinase | ATP + GDP => AMP + H+ + Guanosine 3',5'-bis(diphosphate) | cytosol | 2.7.6.5 | k141_33_129 or k141_78_299 | -
Guanosine-3',5'-bis(diphosphate) 3'-diphosphatase | H2O + Guanosine 3',5'-bis(diphosphate) => GDP + Diphosphate | cytosol | 3.1.7.2 | k141_33_129 or k141_75_38 | -
Glutathione oxidoreductase | Oxidized glutathione + H+ + NADPH <=> 2 Reduced glutathione + NADP+ | cytosol | 1.8.1.7 | k141_15_57 or k141_86_52 | -
Formaldehyde glutathione ligase (spontaneous) | Formaldehyde + Reduced glutathione <=> Hydroxymethylglutathione | cytosol | 4.4.1.22 | none (spontaneous) | -
Formaldehyde dehydrogenase | Hydroxymethylglutathione + NAD+ <=> S-Formylglutathione + H+ + NADH | cytosol | 1.1.1.284 | k141_22_90 or k141_98_213 | -
S-Formylglutathione hydralase | S-Formylglutathione + H2O => Formate + Reduced glutathione + H+ | cytosol | 3.1.2.12 | k141_81_81 | -
Glutathione hydralase (periplasmic) | Reduced glutathione + H2O => Cys Gly + L-Glutamate | periplasm | 3.4.19.13 | - | -
GTP cyclohydrolase I | GTP + H2O => 2-Amino-4-hydroxy-6-(erythro-1,2,3-trihydroxypropyl)dihydropteridine triphosphate + Formate + H+ | cytosol | 3.5.4.16 | k141_33_216 | -
Dihydroneopterin triphosphate pyrophosphatase | 2-Amino-4-hydroxy-6-(erythro-1,2,3-trihydroxypropyl)dihydropteridine triphosphate + H2O => Dihydroneopterin monophosphate + H+ + Diphosphate | cytosol | 3.6.1.67 | k141_3_288 or k141_66_11 or k141_88_264 | -
Dihydroneopterin monophosphate dephosphorylase | Dihydroneopterin monophosphate + H2O => Dihydroneopterin + Phosphate | cytosol | 3.6.1.- | k141_66_11 or k141_88_264 | -
Dihydroneopterin aldolase reversible | Dihydroneopterin <=> 6-hydroxymethyl dihydropterin + Glycolaldehyde | cytosol | 4.1.2.25 | k141_94_92 | -
6-hydroxymethyl-dihydropterin pyrophosphokinase | 6-hydroxymethyl dihydropterin + ATP => 6-hydroxymethyl-dihydropterin pyrophosphate + AMP + H+ | cytosol | 2.7.6.3 | k141_86_227 or k141_98_156 | -
GTP cyclohydrolase II (25drapp) | GTP + 3 H2O => 2,5-Diamino-6-(ribosylamino)-4-(3H)-pyrimidinone 5'-phosphate + Formate + 2 H+ + Diphosphate | cytosol | 3.5.4.25 | k141_72_7 | -
Diaminohydroxyphosphoribosylaminopryrimidine deaminase (25drapp) | 2,5-Diamino-6-(ribosylamino)-4-(3H)-pyrimidinone 5'-phosphate + H2O + H+ => 5-Amino-6-(5'-phosphoribosylamino)uracil + Ammonium | cytosol | 3.5.4.26 | k141_98_77 | -
5-amino-6-(5-phosphoribosylamino)uracil reductase | 5-Amino-6-(5'-phosphoribosylamino)uracil + H+ + NADPH => 5-Amino-6-(5'-phosphoribitylamino)uracil + NADP+ | cytosol | 1.1.1.193 | k141_98_77 | -
Pyrimidine phosphatase | 5-Amino-6-(5'-phosphoribitylamino)uracil + H2O => 4-(1-D-Ribitylamino)-5-aminouracil + Phosphate | cytosol | 3.1.3.-, 3.1.3.104 | k141_33_10 or (k141_24_51 and k141_48_38) | -
GTP diphosphokinase | ATP + GTP => AMP + Guanosine 3'-diphosphate 5'-triphosphate + H+ | cytosol | 2.7.6.5 | k141_33_129 or k141_78_299 | -
Guanosine 3'-diphosphate 5'-triphosphate 3'-diphosphatase | Guanosine 3'-diphosphate 5'-triphosphate + H2O => GTP + Diphosphate | cytosol | 3.1.7.2 | k141_33_129 or k141_75_38 | -
Hydroxyethylthiazole kinase | 4-Methyl-5-(2-hydroxyethyl)-thiazole + ATP => 4-Methyl-5-(2-phosphoethyl)-thiazole + ADP + H+ | cytosol | 2.7.1.50 | k141_66_21 or k141_78_263 | -
Hydroxymethylpyrimidine kinase (ATP) | 4-Amino-5-hydroxymethyl-2-methylpyrimidine + ATP => 4-Amino-2-methyl-5-phosphomethylpyrimidine + ADP + H+ | cytosol | 2.7.1.49 | k141_29_98 | -
Isochorismate synthase | Chorismate <=> Isochorismate | cytosol | 5.4.4.2 | k141_64_37 or k141_64_38 | -
Isochorismatase | H2O + Isochorismate => 2,3-Dihydro-2,3-dihydroxybenzoate + Pyruvate | cytosol | 3.3.2.1 | - | -
Lipoate-ATP adenylate transferase | ATP + Lipoate + H+ => Lipoyl-AMP + Diphosphate | cytosol | 2.7.7.63, 6.3.1.20 | k141_16_30 | -
Lipoyl-adenylate protein ligase | Lipoyl-AMP => AMP + Lipoate (protein bound) | cytosol | - | k141_16_30 | -
3-methyl-2-oxobutanoate hydroxymethyltransferase | 3-Methyl-2-oxobutanoate + H2O + 5,10-Methylenetetrahydrofolate => 2-Dehydropantoate + 5,6,7,8-Tetrahydrofolate | cytosol | 2.1.2.11 | k141_78_297 | -
2-dehydropantoate 2-reductase | 2-Dehydropantoate + H+ + NADPH => NADP+ + (R)-Pantoate | cytosol | 1.1.1.169 | k141_44_140 | -
NAD diphosphatase | H2O + NAD+ => AMP + 2 H+ + NMN | cytosol | 3.6.1.22, 3.6.1.9 | k141_29_241 or k141_3_32 | -
Nicotinamide-nucleotide adenylyltransferase | ATP + H+ + NMN => NAD+ + Diphosphate | cytosol | 2.7.7.1, 2.7.7.18 | k141_44_11 | -
Nicotinamide-nucleotide amidase | H2O + NMN => Ammonium + Nicotinate D-ribonucleotide | cytosol | 3.5.1.42 | k141_93_24 | -
NAD kinase | ATP + NAD+ => ADP + H+ + NADP+ | cytosol | 2.7.1.23 | k141_33_230 | -
NAD nucleosidase | H2O + NAD+ => ADPribose + H+ + Nicotinamide | cytosol | 3.2.2.5, 3.2.2.6, 3.5.1.- | - | -
Nicotinamidase | H2O + Nicotinamide => Nicotinate + Ammonium | cytosol | 3.5.1.19 | k141_79_42 | -
Nicotinic acid mononucleotide pyrophosphorylase | ATP + H2O + Nicotinate + 5-Phospho-alpha-D-ribose 1-diphosphate => ADP + Nicotinate D-ribonucleotide + Phosphate + Diphosphate | cytosol | 6.3.4.21 | k141_105_10 | -
NAD synthase (nh3) | ATP + Deamino-NAD+ + Ammonium => AMP + H+ + NAD+ + Diphosphate | cytosol | 6.3.1.5, 6.3.5.1 | k141_10_33 | -
Pyridoxamine kinase | ATP + Pyridoxamine => ADP + H+ + Pyridoxamine 5'-phosphate | cytosol | 2.7.1.35 | k141_22_27 | -
Tyrosine lyase | S-Adenosyl-L-methionine + NADPH + L-Tyrosine => P-Cresol + 5'-Deoxyadenosine + Dehydroglycine + H+ + L-Methionine + NADP+ | cytosol | 4.1.99.19 | k141_78_262 | -
Uroporphyrinogen-III synthase | Hydroxymethylbilane => H2O + Uroporphyrinogen III | cytosol | 4.2.1.75 | - | -
Uroporphyrinogen methyltransferase | 2 S-Adenosyl-L-methionine + Uroporphyrinogen III => 2 S-Adenosyl-L-homocysteine + Dihydrosirohydrochlorin + H+ | cytosol | 2.1.1.107 | k141_79_64 | -
Sirohydrochlorin dehydrogenase (NAD) | Dihydrosirohydrochlorin + NAD+ => H+ + NADH + Sirohydrochlorin | cytosol | 1.3.1.76 | k141_79_64 | -
Sirohydrochlorin ferrochelatase | Fe2+ + Sirohydrochlorin => 3 H+ + Siroheme | cytosol | 4.99.1.4 | k141_79_64 | -
Uroporphyrinogen decarboxylase (uroporphyrinogen III) | 4 H+ + Uroporphyrinogen III => 4 CO2 + Coproporphyrinogen III | cytosol | 4.1.1.37 | - | -
Coproporphyrinogen oxidase (O2 required) | Coproporphyrinogen III + 2 H+ + O2 => 2 CO2 + 2 H2O + Protoporphyrinogen IX | cytosol | 1.3.3.3 | k141_79_156 | -
Protoporphyrinogen oxidase (aerobic) | 1.5 O2 + Protoporphyrinogen IX => 3 H2O + Protoporphyrin | cytosol | 1.3.3.4 | k141_98_76 | -
Ferrochelatase | Fe2+ + Protoporphyrin => 2 H+ + Protoheme | cytosol | 4.99.1.1 | k141_88_344 | -
Oxygen Independent coproporphyrinogen-III oxidase | 2 S-Adenosyl-L-methionine + Coproporphyrinogen III => 2 CO2 + 2 5'-Deoxyadenosine + 2 L-Methionine + Protoporphyrinogen IX | cytosol | 1.3.98.3, 1.3.99.22 | k141_30_39 or k141_79_156 | -